Lipopolysaccharide biosynthesis in Coprobacter secundus == Gabonia massiliensis (metagenomic species pangenome msp_0198)
Subsystem of Gut microbiome atlas model msp_0198, a genome-scale metabolic model of Coprobacter secundus == Gabonia massiliensis (metagenomic species pangenome msp_0198). It holds 13 reactions.
The model file names no subsystems; reactions are grouped by the subsystem or pathway that their identifiers have in BiGG, VMH, KEGG or MetaCyc, so a group may be only a fragment of its pathway.

1. 2-Dehydro-3-deoxy-D-octonate-8-phosphate, EC 2.5.1.55, 4.1.2.16
   H2O + Phosphoenolpyruvate + D-Arabinose5-phosphate -> Phosphate + H+ + 3-Deoxy-D-manno-octulosonate8-phosphate  (cytosol)

2. 3-Deoxy-D-manno-octulosonate-8-phosphate 8-phosphohydrolase, EC 3.1.3.45
   H2O + 3-Deoxy-D-manno-octulosonate8-phosphate -> Phosphate + H+ + KDO  (cytosol)

3. CTP:3-deoxy-D-manno-octulosonate cytidylyltransferase, EC 2.7.7.38
   CTP + KDO -> PPi + CMP-KDO  (cytosol)

4. 3-deoxy-D-manno-octulosonic acid transferase, EC 2.-.-.-
   CMP-KDO + Lipid IV(A) <-> CMP + KDO-lipid IV(A)  (cytosol)

5. 3-deoxy-D-manno-octulosonic acid transferase, EC 2.-.-.-
   CMP-KDO + KDO-lipid IV(A) <-> CMP + kdo2-lipid iva  (cytosol)

6. Endotoxin Synthesis (lauroyl transferase), EC 2.3.1.-
   kdo2-lipid iva + Dodecanoyl-ACP -> Lauroyl-KDO2-lipid IV(A) + ACP  (cytosol)

7. sedoheptulose 7-phosphate isomerase, EC 5.-.-.-
   Sedoheptulose7-phosphate <-> D-Glycero-D-manno-heptose7-phosphate  (cytosol)

8. (R)-3-Hydroxytetradecanoly-[acyl-carrier-protein]:UDP-N-acetyl-, EC 2.3.1.129
   UDP-N-acetylglucosamine + HMA -> UDP-3-O-(beta-hydroxymyristoyl)-N-acetylglucosamine + ACP  (cytosol)

9. UDP-3-O-acetylglucosamine deacetylase, EC 3.5.1.-
   H2O + UDP-3-O-(beta-hydroxymyristoyl)-N-acetylglucosamine -> Acetate + UDP-3-O-(beta-hydroxymyristoyl)-D-glucosamine  (cytosol)

10. UDP-3-O-(3-hydroxymyristoyl)glucosamine acyltransferase, EC 2.3.1.-
   UDP-3-O-(beta-hydroxymyristoyl)-D-glucosamine + HMA -> H+ + UDP-2,3-bis(3-hydroxytetradecanoyl)glucosamine + ACP  (cytosol)

11. UDP-2,3-bis(3-hydroxytetradecanoyl)glucosamine diphosphatase, EC 3.6.1.-
   H2O + UDP-2,3-bis(3-hydroxytetradecanoyl)glucosamine -> UMP + Lipid X  (cytosol)

12. UDP-2,3-bis(3-hydroxytetradecanoyl)-beta-D-glucosamine:2,3-bis-(3-, EC 2.4.1.182
   UDP-2,3-bis(3-hydroxytetradecanoyl)glucosamine + Lipid X <-> UDP + Lipid A disaccharide  (cytosol)

13. ATP:2,3,2',3'-tetrakis(3-hydroxytetradecanoyl)-D-glucosaminyl-beta-, EC 2.7.1.130
   ATP + Lipid A disaccharide -> ADP + Lipid IV(A)  (cytosol)